iJO1366 (MEWorkbench/mewcore): Membrane Lipid Metabolism
Organism: Escherichia coli str. K-12 substr. MG1655
41 reactions and 15 genes.

reaction | equation | compartment | EC | gene rule | PMID
HACD8: 3-hydroxyacyl-CoA dehydrogenase (3-oxooctadecanoyl-CoA), peroxisomal | H+ + Nicotinamide adenine dinucleotide - reduced + 3-Oxooctadecanoyl-CoA ⇌ Nicotinamide adenine dinucleotide + (S)-3-Hydroxyoctadecanoyl-CoA | cytoplasm | 1.1.1.35 | fadB [b3846] or fadJ [b2341] | -
ECOAH8: 3-hydroxyacyl-CoA dehydratase (3-hydroxyoctadecanoyl-CoA) | (S)-3-Hydroxyoctadecanoyl-CoA ⇌ trans-Octadec-2-enoyl-CoA + H2O | cytoplasm | 4.2.1.17 | fadB [b3846] or fadJ [b2341] | -
CTECOAI8: 3-cis-2-trans-enoyl-CoA isomerase | Octadecenoyl-CoA (n-C18:1CoA) ⇌ trans-Octadec-2-enoyl-CoA | cytoplasm | 5.3.3.8 | fadB [b3846] | -
ACOAD8f: acyl-CoA dehydrogenase (octadecanoyl-CoA) | Flavin adenine dinucleotide oxidized + Stearoyl-CoA (n-C18:0CoA) ⇌ trans-Octadec-2-enoyl-CoA + Flavin adenine dinucleotide reduced | cytoplasm | 1.3.99.3 | fadE [b0221] | -
CTECOAI7: 3-cis-2-trans-enoyl-CoA isomerase | Hexadecenoyl-CoA (n-C16:1CoA) ⇌ trans-Hexadec-2-enoyl-CoA | cytoplasm | 5.3.3.8 | fadB [b3846] | -
ACOAD7f: acyl-CoA dehydrogenase (hexadecanoyl-CoA) | Palmitoyl-CoA (n-C16:0CoA) + Flavin adenine dinucleotide oxidized ⇌ trans-Hexadec-2-enoyl-CoA + Flavin adenine dinucleotide reduced | cytoplasm | 1.3.99.3 | fadE [b0221] | -
ECOAH7: 3-hydroxyacyl-CoA dehydratase (3-hydroxyhexadecanoyl-CoA) | (S)-3-Hydroxyhexadecanoyl-CoA ⇌ trans-Hexadec-2-enoyl-CoA + H2O | cytoplasm | 4.2.1.17 | fadB [b3846] or fadJ [b2341] | -
CTECOAI6: 3-cis-2-trans-enoyl-CoA isomerase | Tetradecenoyl-CoA (n-C14:1CoA) ⇌ trans-Tetradec-2-enoyl-CoA | cytoplasm | 5.3.3.8 | fadB [b3846] | -
ACOAD6f: acyl-CoA dehydrogenase (tetradecanoyl-CoA) | Flavin adenine dinucleotide oxidized + Tetradecanoyl-CoA (n-C14:0CoA) ⇌ trans-Tetradec-2-enoyl-CoA + Flavin adenine dinucleotide reduced | cytoplasm | 1.3.99.3 | fadE [b0221] | -
ECOAH6: 3-hydroxyacyl-CoA dehydratase (3-hydroxytetradecanoyl-CoA) | (S)-3-Hydroxytetradecanoyl-CoA ⇌ trans-Tetradec-2-enoyl-CoA + H2O | cytoplasm | 4.2.1.17 | fadB [b3846] or fadJ [b2341] | -
ACOAD2f: acyl-CoA dehydrogenase (hexanoyl-CoA) | Flavin adenine dinucleotide oxidized + Hexanoyl-CoA (n-C6:0CoA) ⇌ trans-Hex-2-enoyl-CoA + Flavin adenine dinucleotide reduced | cytoplasm | 1.3.99.3 | fadE [b0221] | -
ECOAH2: 3-hydroxyacyl-CoA dehydratase (3-hydroxyhexanoyl-CoA) | (S)-3-Hydroxyhexanoyl-CoA ⇌ trans-Hex-2-enoyl-CoA + H2O | cytoplasm | 4.2.1.17 | fadB [b3846] or fadJ [b2341] | -
ACOAD3f: acyl-CoA dehydrogenase (octanoyl-CoA) | Octanoyl-CoA (n-C8:0CoA) + Flavin adenine dinucleotide oxidized ⇌ Flavin adenine dinucleotide reduced + trans-Oct-2-enoyl-CoA | cytoplasm | 1.3.99.3 | fadE [b0221] | -
ECOAH3: 3-hydroxyacyl-CoA dehydratase (3-hydroxyoctanoyl-CoA) | (S)-3-Hydroxyoctanoyl-CoA ⇌ H2O + trans-Oct-2-enoyl-CoA | cytoplasm | 4.2.1.17 | fadB [b3846] or fadJ [b2341] | -
ACOAD1f: acyl-CoA dehydrogenase (butanoyl-CoA) | Flavin adenine dinucleotide oxidized + Butanoyl-CoA ⇌ Flavin adenine dinucleotide reduced + Crotonoyl-CoA | cytoplasm | 1.3.99.2 | fadE [b0221] | -
ECOAH1: 3-hydroxyacyl-CoA dehydratase (3-hydroxybutanoyl-CoA) | (S)-3-Hydroxybutanoyl-CoA ⇌ Crotonoyl-CoA + H2O | cytoplasm | 4.2.1.17 | fadB [b3846] or fadJ [b2341] | -
ACOAD4f: acyl-CoA dehydrogenase (decanoyl-CoA) | Flavin adenine dinucleotide oxidized + Decanoyl-CoA (n-C10:0CoA) ⇌ Flavin adenine dinucleotide reduced + trans-Dec-2-enoyl-CoA | cytoplasm | 1.3.99.3 | fadE [b0221] | -
ECOAH4: 3-hydroxyacyl-CoA dehydratase (3-hydroxydecanoyl-CoA) | (S)-3-Hydroxydecanoyl-CoA ⇌ trans-Dec-2-enoyl-CoA + H2O | cytoplasm | 4.2.1.17 | fadB [b3846] or fadJ [b2341] | -
ACOAD5f: acyl-CoA dehydrogenase (dodecanoyl-CoA) | Flavin adenine dinucleotide oxidized + Dodecanoyl-CoA (n-C12:0CoA) ⇌ Flavin adenine dinucleotide reduced + trans-Dodec-2-enoyl-CoA | cytoplasm | 1.3.99.3 | fadE [b0221] | -
ECOAH5: 3-hydroxyacyl-CoA dehydratase (3-hydroxydodecanoyl-CoA) | (S)-3-Hydroxydodecanoyl-CoA ⇌ H2O + trans-Dodec-2-enoyl-CoA | cytoplasm | 4.2.1.17 | fadB [b3846] or fadJ [b2341] | -
ACACT8r: acetyl-CoA acyltransferase (hexadecanoyl-CoA), (r) | 3-Oxooctadecanoyl-CoA + Coenzyme A ⇌ Palmitoyl-CoA (n-C16:0CoA) + Acetyl-CoA | cytoplasm | 2.3.1.16 | fadI [b2342] or fadA [b3845] | -
ACACT7r: acetyl-CoA C-acyltransferase (tetradecanoyl-CoA) (r) | Acetyl-CoA + Tetradecanoyl-CoA (n-C14:0CoA) ⇌ 3-Oxohexadecanoyl-CoA + Coenzyme A | cytoplasm | 2.3.1.16 | fadI [b2342] or fadA [b3845] | -
HACD7: 3-hydroxyacyl-CoA dehydrogenase (3-oxohexadecanoyl-CoA) | H+ + Nicotinamide adenine dinucleotide - reduced + 3-Oxohexadecanoyl-CoA ⇌ Nicotinamide adenine dinucleotide + (S)-3-Hydroxyhexadecanoyl-CoA | cytoplasm | 1.1.1.35 | fadB [b3846] or fadJ [b2341] | -
ACACT5r: acetyl-CoA C-acyltransferase (decanoyl-CoA) (r) | Acetyl-CoA + Decanoyl-CoA (n-C10:0CoA) ⇌ 3-Oxododecanoyl-CoA + Coenzyme A | cytoplasm | 2.3.1.16 | fadI [b2342] or fadA [b3845] | -
HACD5: 3-hydroxyacyl-CoA dehydrogenase (3-oxododecanoyl-CoA) | H+ + Nicotinamide adenine dinucleotide - reduced + 3-Oxododecanoyl-CoA ⇌ Nicotinamide adenine dinucleotide + (S)-3-Hydroxydodecanoyl-CoA | cytoplasm | 1.1.1.35 | fadB [b3846] or fadJ [b2341] | -
ACACT6r: acetyl-CoA C-acyltransferase (dodecanoyl-CoA) (r) | Acetyl-CoA + Dodecanoyl-CoA (n-C12:0CoA) ⇌ 3-Oxotetradecanoyl-CoA + Coenzyme A | cytoplasm | 2.3.1.16 | fadI [b2342] or fadA [b3845] | -
HACD6: 3-hydroxyacyl-CoA dehydrogenase (3-oxotetradecanoyl-CoA) | H+ + Nicotinamide adenine dinucleotide - reduced + 3-Oxotetradecanoyl-CoA ⇌ (S)-3-Hydroxytetradecanoyl-CoA + Nicotinamide adenine dinucleotide | cytoplasm | 1.1.1.35 | fadB [b3846] or fadJ [b2341] | -
ACACT4r: acetyl-CoA C-acyltransferase (octanoyl-CoA) (r) | Octanoyl-CoA (n-C8:0CoA) + Acetyl-CoA ⇌ Coenzyme A + 3-Oxodecanoyl-CoA | cytoplasm | 2.3.1.16 | fadI [b2342] or fadA [b3845] | -
HACD4: 3-hydroxyacyl-CoA dehydrogenase (3-oxodecanoyl-CoA) | H+ + Nicotinamide adenine dinucleotide - reduced + 3-Oxodecanoyl-CoA ⇌ Nicotinamide adenine dinucleotide + (S)-3-Hydroxydecanoyl-CoA | cytoplasm | 1.1.1.35 | fadB [b3846] or fadJ [b2341] | -
ACACT3r: acetyl-CoA C-acyltransferase (hexanoyl-CoA) (r) | Acetyl-CoA + Hexanoyl-CoA (n-C6:0CoA) ⇌ 3-Oxooctanoyl-CoA + Coenzyme A | cytoplasm | 2.3.1.16 | fadI [b2342] or fadA [b3845] | -
HACD3: 3-hydroxyacyl-CoA dehydrogenase (3-oxooctanoyl-CoA) | H+ + Nicotinamide adenine dinucleotide - reduced + 3-Oxooctanoyl-CoA ⇌ Nicotinamide adenine dinucleotide + (S)-3-Hydroxyoctanoyl-CoA | cytoplasm | 1.1.1.35 | fadB [b3846] or fadJ [b2341] | -
ACACT2r: acetyl-CoA C-acyltransferase (butanoyl-CoA) (r) | Butanoyl-CoA + Acetyl-CoA ⇌ 3-Oxohexanoyl-CoA + Coenzyme A | cytoplasm | 2.3.1.16 | fadI [b2342] or fadA [b3845] | -
HACD2: 3-hydroxyacyl-CoA dehydrogenase (3-oxohexanoyl-CoA) | H+ + 3-Oxohexanoyl-CoA + Nicotinamide adenine dinucleotide - reduced ⇌ (S)-3-Hydroxyhexanoyl-CoA + Nicotinamide adenine dinucleotide | cytoplasm | 1.1.1.35 | fadB [b3846] or fadJ [b2341] | -
ACACT1r: acetyl-CoA C-acetyltransferase | 2 Acetyl-CoA ⇌ Acetoacetyl-CoA + Coenzyme A | cytoplasm | 2.3.1.9 | (atoB [b2224] or fadI [b2342]) or fadA [b3845] | -
HACD1: 3-hydroxyacyl-CoA dehydrogenase (acetoacetyl-CoA) | H+ + Nicotinamide adenine dinucleotide - reduced + Acetoacetyl-CoA ⇌ Nicotinamide adenine dinucleotide + (S)-3-Hydroxybutanoyl-CoA | cytoplasm | 1.1.1.35 | fadB [b3846] or fadJ [b2341] | -
ACOATA: Acetyl-CoA ACP transacylase | Acetyl-CoA + acyl carrier protein ⇌ Acetyl-ACP + Coenzyme A | cytoplasm | 2.3.1.38 | acpP [b1094] and fabH [b1091] | -
KAS14: beta-ketoacyl-ACP synthase | H+ + Acetyl-ACP + Malonyl-[acyl-carrier protein] → CO2 + Acetoacetyl-ACP + acyl carrier protein | cytoplasm | 2.3.1.41 | fabB [b2323] or fabF [b1095] | -
MCOATA: Malonyl-CoA-ACP transacylase | Malonyl-CoA + acyl carrier protein ⇌ Malonyl-[acyl-carrier protein] + Coenzyme A | cytoplasm | 2.3.1.39 | acpP [b1094] and fabD [b1092] | -
MACPD: Malonyl-ACP decarboxylase | H+ + Malonyl-[acyl-carrier protein] → CO2 + Acetyl-ACP | cytoplasm | 2.3.1, 4.1.1.87 | fabB [b2323] | -
KAS15: beta-ketoacyl-ACP synthase (2) | H+ + Malonyl-[acyl-carrier protein] + Acetyl-CoA → CO2 + Acetoacetyl-ACP + Coenzyme A | cytoplasm | 2.3.1.180 | fabH [b1091] | -
ACCOAC: acetyl-CoA carboxylase | ATP + Bicarbonate + Acetyl-CoA → ADP + H+ + Phosphate + Malonyl-CoA | cytoplasm | 6.4.1.2 | ((accA [b0185] and accD [b2316]) and accB [b3255]) and accC [b3256] | -